One subsystem of iCN718 strain model 470.1864, a genome-scale metabolic model of Acinetobacter baumannii strain 470.1864: 19 reactions and 32 genes.

- L-Aspartate + ATP C10H12N5O13P3 -> 4-Phospho-L-aspartate + ADP C10H12N5O10P2 in the cytosol. Aspartate kinase (EC 2.7.2.4), encoded by ABAYE2596.
- 4-Phospho-L-aspartate + H+ + NADPH -> L-Aspartate 4-semialdehyde + NADP+ + Phosphate in the cytosol. Aspartate-semialdehyde dehydrogenase (EC 1.2.1.11), encoded by ABAYE3348.
- ATP C10H12N5O13P3 + L-Homoserine -> ADP C10H12N5O10P2 + H+ + O-Phospho-L-homoserine in the cytosol. Homoserine kinase (EC 2.7.1.39), encoded by ABAYE0244.
- H2O + O-Phospho-L-homoserine -> Phosphate + L-Threonine in the cytosol. Threonine synthase (EC 4.2.3.1), encoded by ABAYE3531.
- L-Threonine -> 2-Oxobutanoate + Ammonium in the cytosol. L-threonine deaminase (EC 4.3.1.19), encoded by ABAYE0691 or ABAYE1083 or ABAYE1649.
- ATP C10H12N5O13P3 + L-Threonine + TRNA(Thr) -> AMP C10H12N5O7P + Diphosphate + L-Threonyl-tRNA(Thr) in the cytosol. Threonyl-tRNA synthetase (EC 6.1.1.3), encoded by ABAYE3169.
- 3-Phospho-D-glycerate + NAD+ -> 3-Phosphohydroxypyruvate + H+ + NADH in the cytosol. Phosphoglycerate dehydrogenase (EC 1.1.1.95), encoded by ABAYE0332.
- 3-Phosphohydroxypyruvate + L-Glutamate -> 2-Oxoglutarate + O-Phospho-L-serine in the cytosol. Phosphoserine transaminase (EC 2.6.1.52), encoded by ABAYE0877.
- L-2,4-Diaminobutanoate + 2-Oxoglutarate + 2 H+ -> L-Aspartate 4-semialdehyde + L-Glutamate in the cytosol. DABAAT (EC 2.6.1.76), encoded by ABAYE1026.
- H2O + O-Phospho-L-serine -> Phosphate + L-Serine in the cytosol. Phosphoserine phosphatase (L-serine) (EC 3.1.3.3), encoded by ABAYE0098.
- L-Serine <-> Ammonium + Pyruvate in the cytosol. L-serine deaminase (EC 4.3.1.15, 4.3.1.17, 4.3.1.19), encoded by ABAYE2377 or (ABAYE0691 or ABAYE1083 or ABAYE1649).
- D-Serine <-> Ammonium + Pyruvate in the cytosol. D-serine deaminase (EC 4.3.1.18), encoded by ABAYE2819.
- ATP C10H12N5O13P3 + L-Serine + TRNA(Ser) -> AMP C10H12N5O7P + Diphosphate + L-Seryl-tRNA(Ser) in the cytosol. Seryl-tRNA synthetase (EC 6.1.1.11), encoded by ABAYE0757.
- L-Serine + 5,6,7,8-Tetrahydrofolate <-> Glycine + H2O + 5,10-Methylenetetrahydrofolate in the cytosol. Glycine hydroxymethyltransferase, reversible (EC 2.1.2.1), encoded by ABAYE2577 or ABAYE2646.
- ATP C10H12N5O13P3 + Glycine + TRNA(Gly) -> AMP C10H12N5O7P + Glycyl-tRNA(Gly) + Diphosphate in the cytosol. Glycyl-tRNA synthetase (EC 6.1.1.14), encoded by ABAYE0367 and ABAYE0368.
- Dihydrolipoyl carrier protein LarG + NAD+ -> H+ + Lipoyl carrier protein LarG + NADH in the cytosol. Dihydrolipoamide dehydrogenase, encoded by ABAYE0505 or ABAYE0782 or ABAYE1945.
- Betaine aldehyde + H2O + NAD+ -> Glycine betaine + 2 H+ + NADH in the cytosol. Betaine-aldehyde dehydrogenase (EC 1.2.1.8), encoded by ABAYE1066.
- Aminoacetone + O2 <-> Hydrogen peroxide + Methylglyoxal + Ammonia in the cytosol. CAOPT, encoded by tynA.
- H+ + Methylglyoxal + NADPH -> Acetol cytosol + NADP+ in the cytosol. Aldose reductase (methylglyoxal) (EC 1.1.1, 1.1.1.-), encoded by ABAYE0043 or ABAYE0109 or ABAYE0479 or ABAYE2589 or ABAYE2607 or ABAYE2613 or ABAYE3187 or ABAYE3378.

Genes: ABAYE2596, ABAYE3348, ABAYE0244, ABAYE3531, ABAYE0332, ABAYE0505, ABAYE0782, ABAYE1945, ABAYE2377, ABAYE0691, ABAYE1083, ABAYE1649, ABAYE3169, ABAYE0757, ABAYE0367, ABAYE0368, ABAYE1026, ABAYE1066, ABAYE0043, ABAYE0109, ABAYE0479, ABAYE2589, ABAYE2607, ABAYE2613, ABAYE3187, ABAYE3378, ABAYE2819, tynA, ABAYE2577, ABAYE2646, ABAYE0098, ABAYE0877

Subsystem: Glycine, serine and threonine metabolism